AGORA2 Staphylococcus aureus M1405: Pentose phosphate pathway
Organism: Staphylococcus aureus M1405
20 reactions and 19 genes.

- ATP + 2-deoxy-D-ribose → 2-deoxy-D-ribose 5-phosphate(2-) + ADP + H+ in the cytosol. Deoxyribokinase (EC 2.7.1.15), encoded by WWQ_RS05130.
- 2-deoxy-D-ribose 5-phosphate(2-) ⇌ Acetaldehyde + Glyceraldehyde 3-phosphate in the cytosol. 2-Deoxy-D-ribose-5-phosphate acetaldehyde-lyase (EC 4.1.2.4), encoded by WWQ_RS14475 or WWQ_RS04500.
- Glyceraldehyde 3-phosphate + Sedoheptulose 7-phosphate ⇌ D-Erythrose 4-phosphate + D-Fructose 6-phosphate in the cytosol. Transaldolase (EC 2.2.1.2), encoded by 1169276.3.1655_41.peg.
- Sedoheptulose 1,7-bisphosphate ⇌ Dihydroxyacetone phosphate + D-Erythrose 4-phosphate in the cytosol. Sedoheptulose 1,7-bisphosphate D-glyceraldehyde-3-phosphate-lyase (EC 4.1.2.13), encoded by WWQ_RS14415 or WWQ_RS16770.
- D-Erythrose 4-phosphate + D-xylulose 5-phosphate(2-) ⇌ D-Fructose 6-phosphate + Glyceraldehyde 3-phosphate in the cytosol. Transketolase (EC 2.2.1.1), encoded by 1169276.3.1218_42.peg.
- alpha-D-Ribose 5-phosphate + D-xylulose 5-phosphate(2-) ⇌ Glyceraldehyde 3-phosphate + Sedoheptulose 7-phosphate in the cytosol. Transketolase (EC 2.2.1.1), encoded by 1169276.3.1218_42.peg.
- ATP + Sedoheptulose 7-phosphate → ADP + H+ + Sedoheptulose 1,7-bisphosphate in the cytosol. ATPSedoheptulose 7-phosphate 1-phosphotransferase (EC 2.7.1.11), encoded by WWQ_RS12000.
- 2-Deoxy-D-ribose 1-phosphate ⇌ 2-deoxy-D-ribose 5-phosphate(2-) in the cytosol. 2-Deoxy-D-Ribose 1-Phosphate 1, 5-Phosphomutase Ec:5.4.2.7, encoded by WWQ_RS04505.
- D-Glucose 6-phosphate + NADP+ → 6-phospho-D-glucono-1,5-lactone + H+ + NADPH in the cytosol. glucose 6-phosphate dehydrogenase, encoded by WWQ_RS11040.
- 6-phospho-D-glucono-1,5-lactone + H2O → 6-Phospho-D-gluconate + H+ in the cytosol. 6-Phosphogluconolactonase (EC 3.1.1.31), encoded by 1169276.3.1839_32.peg.
- 6-Phospho-D-gluconate + NADP+ → CO2 + NADPH + D-ribulose 5-phosphate(2-) in the cytosol. Phosphogluconate Dehydrogenase (EC 1.1.1.351, 1.1.1.44), encoded by 1169276.3.1388_18.peg.
- D-ribulose 5-phosphate(2-) ⇌ D-xylulose 5-phosphate(2-) in the cytosol. Ribulose 5-Phosphate 3-Epimerase (EC 5.1.3.1), encoded by WWQ_RS09645.
- alpha-D-Ribose 5-phosphate ⇌ D-ribulose 5-phosphate(2-) in the cytosol. Ribose-5-Phosphate Isomerase (EC 5.3.1.6), encoded by WWQ_RS15440.
- ATP + D-gluconate → 6-Phospho-D-gluconate + ADP + H+ in the cytosol. gluconokinase (EC 2.7.1.12), encoded by WWQ_RS16265.
- alpha-D-Ribose 1-phosphate ⇌ alpha-D-Ribose 5-phosphate in the cytosol. Phosphopentomutase (EC 5.4.2.-, 5.4.2.2, 5.4.2.7), encoded by WWQ_RS04505.
- ATP + alpha-D-Ribose 5-phosphate ⇌ AMP + H+ + 5-Phospho-alpha-D-ribose 1-diphosphate in the cytosol. Phosphoribosylpyrophosphate Synthetase (EC 2.7.6.1), encoded by WWQ_RS06125.
- ATP + D-ribose → ADP + H+ + alpha-D-Ribose 5-phosphate in the cytosol. Ribokinase (EC 2.7.1.15), encoded by WWQ_RS05130.
- ATP + D-ribulose → ADP + H+ + D-ribulose 5-phosphate(2-) in the cytosol. D-Ribulokinase (EC 2.7.1.47), encoded by WWQ_RS06565.
- ATP + L-Ribulose → ADP + H+ + L-Ribulose 5-phosphate in the cytosol. L-ribulokinase (L-ribulose) (EC 2.7.1.16), encoded by WWQ_RS06565.
- NAD+ + xylitol ⇌ H+ + NADH + D-xylulose in the cytosol. Xylitol Dehydrogenase (D-Xyulose-Forming) (EC 1.1.1.9), encoded by WWQ_RS05070 or WWQ_RS05050.

Genes: WWQ_RS05130, WWQ_RS14475, WWQ_RS04500, WWQ_RS14415, WWQ_RS16770, WWQ_RS11040, 1169276.3.1388_18.peg, WWQ_RS16265, WWQ_RS12000, 1169276.3.1839_32.peg, WWQ_RS04505, WWQ_RS06125, WWQ_RS06565, WWQ_RS09645, WWQ_RS15440, 1169276.3.1655_41.peg, 1169276.3.1218_42.peg, WWQ_RS05070, WWQ_RS05050